A KEGG organism pathway
Organism: Shigella flexneri 2003036 (Prokaryotes > Bacteria > Enterobacteria > Shigella)
Genes are placed on KEGG's reference pathway by orthology. The organism may not use every step.

Reactions:
1D-myo-Inositol 3-phosphate => myo-Inositol. 1D-myo-Inositol 3-phosphate + H2O <=> myo-Inositol + Orthophosphate (R01187, EC 3.1.3.25). Catalysed by myo-inositol-1(or 4)-monophosphatase: SFy_3666.
Inositol 1-phosphate => myo-Inositol. Inositol 1-phosphate + H2O <=> myo-Inositol + Orthophosphate (R01185, EC 3.1.3.25). Catalysed by myo-inositol-1(or 4)-monophosphatase: SFy_3666.
Glycerone phosphate => D-Glyceraldehyde 3-phosphate. D-Glyceraldehyde 3-phosphate <=> Glycerone phosphate (R01015, EC 5.3.1.1). Catalysed by triosephosphate isomerase (TIM): SFy_5716.
myo-Inositol 4-phosphate => myo-Inositol. myo-Inositol 4-phosphate + H2O <=> myo-Inositol + Orthophosphate (R01186, EC 3.1.3.25). Catalysed by myo-inositol-1(or 4)-monophosphatase: SFy_3666.
Phytic acid => Inositol 1,2,3,5,6-pentakisphosphate. Phytic acid + H2O <=> Inositol 1,2,3,5,6-pentakisphosphate + Orthophosphate (R03372, EC 3.1.3.26). Catalysed by 4-phytase / acid phosphatase: SFy_1341.

Name of this pathway: Inositol phosphate metabolism - Shigella flexneri 2003036
KEGG pathway sfn00562
Class: Metabolism > Carbohydrate metabolism
